Valine, leucine, and isoleucine metabolism in Escherichia coli O104 H4 str 2011C 3493
Subsystem of AGORA2 Escherichia coli O104 H4 str 2011C 3493, a genome-scale metabolic model of Escherichia coli O104 H4 str 2011C 3493, version 2.01. It holds 31 reactions and 36 genes.

1. acyl-CoA dehydrogenase (Isobutiryl-CoA) (ACOADH2), EC 1.3.8.1
   2 isobutyryl-CoA(4-) + O2 → 2 2-Methylprop-2-enoyl-CoA + 2 H2O  (cytosol)
   Genes: O3K_20355
   MetaNetX MNXR428

2. (2S)-alpha-Leucine 2,3-aminomutase (ALAM)
   L-leucine ⇌ (3R)-beta-Leucine  (cytosol)
   Genes: O3K_08160

3. dihydroxy-acid dehydratase (2,3-dihydroxy-3-methylbutanoate) (DHAD1), EC 4.2.1.9
   (R)-2,3-Dihydroxy-3-methylbutanoate → 3-methyl-2-oxobutanoate + H2O  (cytosol)
   Genes: 1133852.3.5231.peg
   MetaNetX MNXR68691

4. 3-methyl-2-oxobutanoate synthase (3MOBS), EC 2.3.3.13, 4.1.3.12
   3-Carboxy-3-hydroxy-4-methylpentanoate + CoA + H+ ⇌ 3-methyl-2-oxobutanoate + Acetyl-CoA + H2O  (cytosol)
   Genes: 1133852.3.4421.peg
   MetaNetX MNXR3135

5. Valine Transaminase (VALTA), EC 2.6.1.42, 2.6.1.6
   2-Oxoglutarate + L-valine ⇌ 3-methyl-2-oxobutanoate + L-glutamate  (cytosol)
   Genes: 1133852.3.5232_18.peg
   KEGG R01214; MetaNetX MNXR96230

6. Valine-pyruvate aminotransferase, reversible (VPAMTr), EC 2.6.1.66
   Pyruvate + L-valine ⇌ 3-methyl-2-oxobutanoate + L-alanine  (cytosol)
   Genes: 1133852.3.198.peg
   MetaNetX MNXR5342

7. Isoleucine Transaminase (ILETA), EC 2.6.1.42
   2-Oxoglutarate + L-isoleucine ⇌ 3-methyl-2-oxopentanoate + L-glutamate  (cytosol)
   Genes: 1133852.3.5232_18.peg
   Rhea 24804; KEGG R02199; MetaNetX MNXR96228

8. 2-oxoisovalerate dehydrogenase (acylating; 3-methyl-2-oxopentanoate) (OIVD3), EC 1.2.1.25
   3-methyl-2-oxopentanoate + CoA + NAD+ → 2-methylbutanoyl-CoA(4-) + CO2 + NADH  (cytosol)
   MetaNetX MNXR79602

9. (S)-2-methylbutanoyl-CoA:oxygen 2,3-oxidoreductase (ACOAD20), EC 1.3.8.1
   2 2-methylbutanoyl-CoA(4-) + O2 → 2 2-methylcrotonoyl-CoA(4-) + 2 H2O  (cytosol)
   Genes: O3K_20355
   MetaNetX MNXR79601

10. Leucine Transaminase (LEUTA), EC 2.6.1.42, 2.6.1.6, 2.6.1.67
   2-Oxoglutarate + L-leucine ⇌ 4-methyl-2-oxopentanoate + L-glutamate  (cytosol)
   Genes: 1133852.3.5232_18.peg
   Rhea 18324; KEGG R01090; MetaNetX MNXR96229

11. 2-oxoisovalerate dehydrogenase (acylating; 4-methyl-2-oxopentaoate) (OIVD1r), EC 1.2.1.25
   4-methyl-2-oxopentanoate + CoA + NAD+ ⇌ CO2 + Isovaleryl-CoA + NADH  (cytosol)
   MetaNetX MNXR3955

12. 3 hydroxyisobutyrate dehydrogenase (HIBD), EC 1.1.1.31
   3-hydroxy-2-methylpropanoate + NAD+ → 2-methyl-3-oxopropanoate + H+ + NADH  (cytosol)
   Genes: O3K_24635 or YP_006779385.1 or O3K_07790
   MetaNetX MNXR2960

13. (2R,3S)-3-methylmalate:NAD+ oxidoreductase (IPMD2)
   D-erythro-3-Methylmalate + NAD+ → 2-Oxobutanoate + CO2 + NADH  (cytosol)
   Genes: 1133852.3.4422.peg

14. (S)-2-Aceto-2-hydroxybutanoate pyruvate-lyase (carboxylating) (ACHBPL), EC 2.2.1.6
   2-Oxobutanoate + Hydroxy ethyl Thiamin diphosphate ⇌ (S)-2-Aceto-2-hydroxybutanoate + Thiamine diphosphate  (cytosol)
   Genes: 1133852.3.34_6.peg or 1133852.3.35_7.peg or 1133852.3.4415_7.peg or 1133852.3.4416_6.peg or 1133852.3.5233_7.peg or 1133852.3.5234_6.peg
   MetaNetX MNXR79679

15. (S)-2-Aceto-2-hydroxybutanoate isomerase (2AHBUTI), EC 1.1.1.86, 5.4.99.3
   (S)-2-Aceto-2-hydroxybutanoate ⇌ (R)-3-Hydroxy-3-methyl-2-oxopentanoate  (cytosol)
   Genes: (YP_006781645.1 or O3K_24995) or (YP_006781645.1 or O3K_24995)
   MetaNetX MNXR76597

16. (R)-2,3-Dihydroxy-3-methylpentanoate:NADP+ oxidoreductase (23DHMPO), EC 1.1.1.86
   (R)-2,3-Dihydroxy-3-methylpentanoate + NADP+ ⇌ (R)-3-Hydroxy-3-methyl-2-oxopentanoate + H+ + NADPH  (cytosol)
   Genes: (O3K_24995 or YP_006781645.1) or (YP_006781645.1 or O3K_24995)
   MetaNetX MNXR83171

17. ketol-acid reductoisomerase (2-Acetolactate) (KARA2), EC 1.1.1.86
   (S)-2-Aceto-2-hydroxybutanoate + H+ + NADPH ⇌ (R)-2,3-Dihydroxy-3-methylpentanoate + NADP+  (cytosol)
   Genes: 1133852.3.5228.peg

18. Dihydroxy-acid dehydratase (2,3-dihydroxy-3-methylpentanoate) (DHAD2), EC 4.2.1.9
   (R)-2,3-Dihydroxy-3-methylpentanoate → 3-methyl-2-oxopentanoate + H2O  (cytosol)
   Genes: 1133852.3.5231.peg
   MetaNetX MNXR79704

19. pyruvatethiamin diphosphate acetaldehydetransferase (ACLS_a), EC 2.2.1.6
   H+ + Pyruvate + Thiamine diphosphate → CO2 + Hydroxy ethyl Thiamin diphosphate  (cytosol)
   Genes: ((O3K_25020 or O3K_22140 or O3K_21160 or O3K_00175) and (O3K_25025 or O3K_00170 or O3K_21165)) or O3K_20995
   MetaNetX MNXR73600

20. 2-Acetolactate pyruvate-lyase (carboxylating) (ACLS_b), EC 2.2.1.6
   (S)-2-Acetolactate + Thiamine diphosphate ⇌ Hydroxy ethyl Thiamin diphosphate + Pyruvate  (cytosol)
   Genes: 1133852.3.34_6.peg or 1133852.3.35_7.peg or 1133852.3.4415_7.peg or 1133852.3.4416_6.peg or 1133852.3.5233_7.peg or 1133852.3.5234_6.peg
   MetaNetX MNXR70454

21. Lipoamide synthase (LPAMS), EC 1.2.4.1
   S-Acetyldihydrolipoamide + Thiamine diphosphate → Hydroxy ethyl Thiamin diphosphate + lipoamide  (cytosol)
   Genes: O3K_20995
   MetaNetX MNXR79609

22. 3-isopropylmalate dehydrogenase (EC 1.1.1.85) (IPMDr)
   3-Carboxy-2-hydroxy-4-methylpentanoate + NAD+ ⇌ 3-Carboxy-4-methyl-2-oxopentanoate + H+ + NADH  (cytosol)
   Genes: 1133852.3.4422.peg
   MetaNetX MNXR3132

23. 2-Oxo-4-methyl-3-carboxypentanoate decarboxylation (OMCDC), EC 1.1.1.85
   3-Carboxy-4-methyl-2-oxopentanoate + H+ → 4-methyl-2-oxopentanoate + CO2  (cytosol)
   MetaNetX MNXR3962

24. 3-isopropylmalate dehydratase (IPPMIa), EC 4.2.1.33
   3-Carboxy-2-hydroxy-4-methylpentanoate ⇌ 2-Isopropylmaleate + H2O  (cytosol)
   Genes: 1133852.3.4423_15.peg or 1133852.3.4424_16.peg
   MetaNetX MNXR3134

25. 2-isopropylmalate hydratase (IPPMIb), EC 4.2.1.33
   2-Isopropylmaleate + H2O ⇌ 3-Carboxy-3-hydroxy-4-methylpentanoate  (cytosol)
   Genes: 1133852.3.4423_15.peg or 1133852.3.4424_16.peg
   MetaNetX MNXR3133

26. ketol-acid reductoisomerase (2,3-dihydroxy-3-methylbutanoate) (KARA1), EC 1.1.1.86
   (R)-2,3-Dihydroxy-3-methylbutanoate + NADP+ ⇌ (S)-2-Acetolactate + H+ + NADPH  (cytosol)
   Genes: 1133852.3.5228.peg
   MetaNetX MNXR69294

27. (S)-2-Acetolactate isomerase (ALACI), EC 5.4.99.3, 1.1.1.86
   (S)-2-Acetolactate ⇌ 2-Oxo-3-hydroxyisovalerate  (cytosol)
   Genes: 1133852.3.5228.peg
   MetaNetX MNXR74397

28. ketol-acid reductoisomerase (2,3-dihydroxy-3-methylbutanoate) (KARA3), EC 1.1.1.86
   (R)-2,3-Dihydroxy-3-methylbutanoate + NADP+ ⇌ 2-Oxo-3-hydroxyisovalerate + H+ + NADPH  (cytosol)
   Genes: 1133852.3.5228.peg
   MetaNetX MNXR74267

29. 2-Methylacetyl-CoA thiolase (MACCOAT), EC 2.3.1.16
   2-methylacetoacetyl-CoA(4-) + CoA → Acetyl-CoA + Propanoyl-CoA  (cytosol)
   Genes: YP_006781574.1 or YP_006778264.1 or O3K_07785 or O3K_24640
   MetaNetX MNXR342

30. Methylmalonyl Coenzyme A Decarboxylase (MMCD), EC 4.1.1.9
   H+ + (S)-methylmalonyl-CoA(5-) → CO2 + Propanoyl-CoA  (cytosol)
   Genes: YP_006777695.1 or O3K_04875
   MetaNetX MNXR74464

31. (2R,3S)-2-methylmalyl-CoA hydro-lyase (2-methylfumaryl-CoA-forming) (MMCOAHL)
   L-erythro-3-Methylmalyl-CoA ⇌ H2O + H+ + Mesaconyl-CoA  (cytosol)
   Genes: O3K_24635 or YP_006779386.1 or O3K_07790